One subsystem of Polaromonas sp. JS666 SEED model (ModelSEED/ProjectNotebooks), a genome-scale metabolic model of Polaromonas sp. JS666: 4 reactions and 13 genes.

reaction | equation | compartment | EC | gene rule | PMID
acetyl-CoA:enzyme N6-(dihydrolipoyl)lysine S-acetyltransferase | Acetyl-CoA + Dihydrolipoamide <-> CoA + S-Acetyldihydrolipoamide | cytosol | 2.3.1.12 | (peg.3169) or (peg.389) | -
2-(alpha-Hydroxyethyl)thiamine diphosphate:lipoamide | Lipoamide + 2-Hydroxyethyl-ThPP <-> TPP + S-Acetyldihydrolipoamide | cytosol | 1.2.4.1 | (peg.1505) or (peg.390) | -
pyruvate:thiamin diphosphate acetaldehydetransferase | Pyruvate + TPP + H+ -> CO2 + 2-Hydroxyethyl-ThPP | cytosol | 1.2.4.1 | (peg.1505) or (peg.3758 and peg.3759) or (peg.390) | -
Acetaldehyde:NAD+ oxidoreductase | H2O + NAD + Acetaldehyde -> NADH + Acetate + 2 H+ | cytosol | 1.2.1.3 | (peg.1122) or (peg.1653) or (peg.3623) or (peg.4925) or (peg.5095) or (peg.5195) or (peg.789) | -

Genes: peg.1505, peg.3758, peg.3759, peg.390, peg.3169, peg.389, peg.1122, peg.1653, peg.3623, peg.4925, peg.5095, peg.5195, peg.789

Subsystem: Pyruvate metabolism II: acetyl-CoA, acetogenesis from pyruvate